Ubiquinone and other terpenoid-quinone biosynthesis in Gardnerella vaginalis
Subsystem of 2702.166 (emmamglass/bacterialvaginosis_interactions), a genome-scale metabolic model of Gardnerella vaginalis. It holds 7 reactions and 4 genes.
The model file names no subsystems; reactions are grouped by the subsystem or pathway that their identifiers have in BiGG, VMH, KEGG or MetaCyc, so a group may be only a fragment of its pathway.
Identifiers like gvh:HMPREF9231_0993 are KEGG genes, often of other species, which seem to stand in for this genome's matching genes.

1. rxn04673, EC 2.5.1.-
   1-4-Dihydroxy-2-naphthoate + Phytyl diphosphate → Demethylphylloquinone + CO2 + PPi + 2 H+  (cytosol)
   Genes: gvh:HMPREF9231_0993

2. rxn04674, EC 2.1.1.163
   S-Adenosyl-L-methionine + Demethylphylloquinone → Vitamin K1 + S-Adenosyl-homocysteine + H+  (cytosol)
   Genes: limn:HKT17_03515

3. R08774, EC 2.1.1.201
   2-Polyprenyl-6-methoxy-1,4-benzoquinone + S-Adenosyl-L-methionine ⇌ 2-Polyprenyl-3-methyl-6-methoxy-1,4-benzoquinone + S-Adenosyl-homocysteine + H+  (cytosol)
   Genes: limn:HKT17_03515

4. S-Adenosyl-L-Methione:Demethylmenaquinone Methyltransferase, EC 2.1.1.163
   S-Adenosyl-L-methionine + 2dmmq7 ⇌ mql7 + S-Adenosyl-homocysteine + H+  (cytosol)
   Genes: limn:HKT17_03515

5. S-adenosyl-L-methione:demethylmenaquinol methyltransferase, EC 2.1.1.163
   Demethylmenaquinol + S-Adenosyl-L-methionine ⇌ Menaquinol + S-Adenosyl-homocysteine + H+  (cytosol)
   Genes: limn:HKT17_03515

6. Tyrosine Transaminase, EC 2.6.1.1, 2.6.1.5, 2.6.1.57
   L-Tyrosine + 2-Oxoglutarate ⇌ L-Glutamate + p-hydroxyphenylpyruvate  (cytosol)
   Genes: gvg:HMPREF0421_21299 or gvg:HMPREF0421_20325

7. rxn03397_c, EC 2.1.1.201
   2-Octaprenyl-6-methoxy-1,4-benzoquinone + S-Adenosyl-L-methionine → 2-Octaprenyl-3-methyl-6-methoxy-1,4-benzoquinone + S-Adenosyl-homocysteine + H+  (cytosol)
   Genes: limn:HKT17_03515